Results_151006_Aerobic_0.25_iMM904_NADcorrected_1127_FTHFLm_g_m_n_c (tlawrence3/Tasmanian-Devil): Anaplerotic Reactions
Organism: Saccharomyces cerevisiae S288C
5 reactions and 5 genes.
The model file names no subsystems; reactions are grouped by the subsystem or pathway that their identifiers have in BiGG, VMH, KEGG or MetaCyc, so a group may be only a fragment of its pathway.

1. Isocitrate lyase, EC 4.1.3.1
   Isocitrate -> Glyoxylate + Succinate  (cytosol)
   Genes: ICL1

2. 2 methylcitrate synthase, EC 2.3.3.5
   Oxaloacetate + Propanoyl_CoA -> 2_Methylcitrate + Coenzyme_A  (mitochondrion)
   Genes: CIT3

3. Aconitase  mitochondrial
   2_Methylcitrate <-> methylisocitrate  (mitochondrion)
   Genes: PDH1

4. Methylisocitrate lyase, EC 4.1.3.30
   methylisocitrate -> Pyruvate + Succinate  (mitochondrion)
   Genes: ICL2

5. Phosphoenolpyruvate carboxykinase, EC 4.1.1.49
   Oxaloacetate -> CO2 + Phosphoenolpyruvate  (cytosol)
   Genes: PCK1

Genes: PDH1, ICL1, ICL2, CIT3, PCK1